One subsystem of ZS_bin_11_pep (JianfengLiu1/Biohydrogen_GEMs_iMeta), a genome-scale metabolic model of an organism or community that the file does not name: 12 reactions and 7 genes.
The model file names no subsystems; reactions are grouped by the subsystem or pathway that their identifiers have in BiGG, VMH, KEGG or MetaCyc, so a group may be only a fragment of its pathway.

reaction | equation | compartment | EC | gene rule | PMID
Homoserine O trans acetylase | Acetyl-CoA + L-Homoserine -> O Acetyl L homoserine + Coenzyme A | cytosol | 2.3.1.31 | ZS_bin_11_GM000080 | -
O acetylhomoserine  thiol  lyase | O Acetyl L homoserine + Methanethiol -> Acetate + H+ + L-Methionine | cytosol | 2.5.1.49 | ZS_bin_11_GM000081 | -
Metb1 (rev) | O Acetyl L homoserine + L-Cysteine <-> Acetate + L-Cystathionine + H+ | cytosol | 2.5.1.48 | - | -
Methionine adenosyltransferase | ATP + H2O + L-Methionine -> S-Adenosyl-L-methionine + Phosphate + Diphosphate | cytosol | 2.5.1.6 | ZS_bin_11_GM000389 | -
Homocysteine S-methyltransferase | S-Adenosyl-L-methionine + L-Homocysteine -> S-Adenosyl-L-homocysteine + H+ + L-Methionine | cytosol | 2.1.1.10 | ZS_bin_11_GM000806 or ZS_bin_11_GM001092 | -
Adenosylhomocysteinase | S-Adenosyl-L-homocysteine + H2O <-> Adenosine + L-Homocysteine | cytosol | 3.3.1.1 | ZS_bin_11_GM000735 | -
Methionine synthase | 5-Methyltetrahydrofolate + L-Homocysteine -> H+ + L-Methionine + 5,6,7,8-Tetrahydrofolate | cytosol | 2.1.1.13 | ZS_bin_11_GM000806 | -
Methionine g lyase | H2O + L-Methionine -> 2-Oxobutanoate + Methanethiol + Ammonium | cytosol | 4.4.1.11 | - | -
MS_1 | L-Homocysteine + 5 Methyltetrahydropteroyltri L glutamate C25H36N8O12 <-> Tetrahydropteroyltri L glutamate C24H34N8O12 + L-Methionine | cytosol | - | ZS_bin_11_GM001180 | -
O acetylhomoserine  thiol  lyase | O Acetyl L homoserine + Hydrogen sulfide -> Acetate + H+ + L-Homocysteine | cytosol | 2.5.1.49 | ZS_bin_11_GM000081 | -
Homoserine O-succinyltransferase | L-Homoserine + Succinyl-CoA -> Coenzyme A + O-Succinyl-L-homoserine | cytosol | 2.3.1.46 | ZS_bin_11_GM000080 | -
O-succinylhomoserine lyase (L-cysteine) | L-Cysteine + O-Succinyl-L-homoserine -> L-Cystathionine + H+ + Succinate | cytosol | 2.5.1.48 | ZS_bin_11_GM000081 | -

Genes: ZS_bin_11_GM000735, ZS_bin_11_GM000081, ZS_bin_11_GM000806, ZS_bin_11_GM001092, ZS_bin_11_GM000080, ZS_bin_11_GM000389, ZS_bin_11_GM001180

Subsystem: Methionine Metabolism